One subsystem of 387661.0 (lanl/friendlyNets), a genome-scale metabolic model of Parabacteroides johnsonii: 92 reactions and 70 genes.
The model file names no subsystems; reactions are grouped by the subsystem or pathway that their identifiers have in BiGG, VMH, KEGG or MetaCyc, so a group may be only a fragment of its pathway.

1. ADNt2r
   H+ [extracellular space] + Adenosine [extracellular space] <-> Adenosine [cytosol] + H+ [cytosol]
   Genes: UEA88907.1

2. Transport of dicarboxylates, extracellular, EC 2.A.56.-.-
   Fumarate [extracellular space] + H+ [extracellular space] <-> Fumarate [cytosol] + H+ [cytosol]
   Genes: UEA90406.1

3. Urea transport via facilitate diffusion
   Urea [extracellular space] <-> Urea [cytosol]
   Genes: UEA91901.1

4. hydrogenase (ubiquinone-8: 2 protons) (periplasm), EC 1.18.99.1
   H2 [cytosol] + Ubiquinone-8 [cytosol] + 2 H+ [cytosol] -> Ubiquinol-8 [cytosol] + 2 H+ [extracellular space]
   Genes: UEA89799.1

5. Transport of succinate, extracellular, EC 2.A.56.-.-
   Succinate [extracellular space] + H+ [extracellular space] <-> Succinate [cytosol] + H+ [cytosol]
   Genes: UEA90406.1

6. Lead (Pb+2) ABC transporter
   Pb [cytosol] + H2O [cytosol] + ATP [cytosol] -> Pb [extracellular space] + ADP [cytosol] + Phosphate [cytosol] + H+ [cytosol]
   Genes: UEA90011.1 or UEA92074.1 or UEA89792.1

7. oligopeptide-transporting ATPase, EC 3.6.3.23, 3.A.1.5.-
   L-alanylglycine [extracellular space] + H2O [cytosol] + ATP [cytosol] -> L-alanylglycine [cytosol] + ADP [cytosol] + Phosphate [cytosol] + H+ [cytosol]
   Genes: UEA90996.1

8. deoxyuridine transport in via proton symport (periplasm)
   Deoxyuridine [extracellular space] + H+ [extracellular space] <-> Deoxyuridine [cytosol] + H+ [cytosol]
   Genes: UEA88907.1

9. Dipeptide transport via ABC system (ala-thr), EC 3.A.1.5.-
   ala-L-Thr-L [extracellular space] + H2O [cytosol] + ATP [cytosol] -> ala-L-Thr-L [cytosol] + ADP [cytosol] + Phosphate [cytosol] + H+ [cytosol]
   Genes: UEA90996.1

10. phosphate ABC transporter permease protein
   PPi [cytosol] + H+ [cytosol] -> PPi [extracellular space] + H+ [extracellular space]
   Genes: UEA90266.1

11. Dipeptide transport via ABC system (ala-glu), EC 3.A.1.5.-
   ala-L-glu-L [extracellular space] + H2O [cytosol] + ATP [cytosol] -> ala-L-glu-L [cytosol] + ADP [cytosol] + Phosphate [cytosol] + H+ [cytosol]
   Genes: UEA90996.1

12. Na+/Proline-L symporter
   L-Proline [extracellular space] + Na+ [extracellular space] <-> L-Proline [cytosol] + Na+ [cytosol]
   Genes: UEA92054.1

13. Cadmium-translocating P-type ATPase, EC 3.6.3.3, 3.6.3.46, 3.A.3.-.-
   Cd2+ [cytosol] + H2O [cytosol] + ATP [cytosol] -> Cd2+ [extracellular space] + ADP [cytosol] + Phosphate [cytosol] + H+ [cytosol]
   Genes: UEA90011.1 or UEA92074.1 or UEA89792.1

14. Cob(1)alamin transport via ABC system (periplasm), EC 3.6.3.33
   Cbl [extracellular space] + H2O [cytosol] + ATP [cytosol] -> Cbl [cytosol] + ADP [cytosol] + Phosphate [cytosol] + H+ [cytosol]
   Genes: UEA90716.1 or UEA92463.1 or UEA90485.1 or UEA91909.1 or UEA90715.1 or UEA91908.1

15. INSt2r
   Inosine [extracellular space] + H+ [extracellular space] <-> H+ [cytosol] + Inosine [cytosol]
   Genes: UEA88907.1

16. Transport of cytidine, extracellular
   Cytidine [extracellular space] + H+ [extracellular space] <-> H+ [cytosol] + Cytidine [cytosol]
   Genes: UEA88907.1

17. calcium transport in/out via proton antiporter, EC 2.A.19.-.-
   Ca2+ [cytosol] + H+ [extracellular space] <-> Ca2+ [extracellular space] + H+ [cytosol]
   Genes: UEA92344.1

18. Transport of thymidine, extracellular
   Thymidine [extracellular space] + H+ [extracellular space] <-> Thymidine [cytosol] + H+ [cytosol]
   Genes: UEA88907.1

19. chromate transport out via proton antiport, EC 2.A.51.-.-
   chromate [cytosol] + H+ [extracellular space] <-> chromate [extracellular space] + H+ [cytosol]
   Genes: UEA90329.1 or UEA90328.1

20. oligopeptide-transporting ATPase, EC 3.6.3.23, 3.A.1.5.-
   Cys-Gly [extracellular space] + H2O [cytosol] + ATP [cytosol] -> Cys-Gly [cytosol] + ADP [cytosol] + Phosphate [cytosol] + H+ [cytosol]
   Genes: UEA90996.1

21. potassium irreversible transport via proton symporter, EC 2.A.37.-.-
   K+ [extracellular space] + H+ [extracellular space] <-> K+ [cytosol] + H+ [cytosol]
   Genes: UEA90947.1 or UEA90946.1

22. oligopeptide-transporting ATPase, EC 3.6.3.23, 3.A.1.5.-
   Gly-Met [extracellular space] + H2O [cytosol] + ATP [cytosol] -> Gly-Met [cytosol] + ADP [cytosol] + Phosphate [cytosol] + H+ [cytosol]
   Genes: UEA90996.1

23. phosphate-transporting ATPase, EC 3.6.3.27, 3.A.1.7.-, 7.3.2.1
   Phosphate [extracellular space] + H2O [cytosol] + ATP [cytosol] -> ADP [cytosol] + 2 Phosphate [cytosol] + H+ [cytosol]
   Genes: UEA89761.1 or UEA89690.1 or UEA89692.1 or UEA90061.1 or UEA92537.1 or UEA89691.1

24. cytochrome oxidase bo3 (ubiquinol-8: 2.5 protons)
   0.5 O2 [cytosol] + 2.5 H+ [cytosol] + Ubiquinol-8 [cytosol] -> H2O [cytosol] + 2.5 H+ [extracellular space] + Ubiquinone-8 [cytosol]
   Genes: UEA89960.1 or (UEA89798.1 and UEA89799.1)

25. Transport of deoxyadenosine, extracellular
   Deoxyadenosine [extracellular space] + H+ [extracellular space] <-> Deoxyadenosine [cytosol] + H+ [cytosol]
   Genes: UEA88907.1

26. zinc transport via ABC system, EC 3.A.1.15.-, 7.2.2.s
   Zn2+ [extracellular space] + H2O [cytosol] + ATP [cytosol] -> Zn2+ [cytosol] + ADP [cytosol] + Phosphate [cytosol] + H+ [cytosol]
   Genes: UEA90234.1 or UEA90233.1 or UEA89996.1

27. Uridine permease
   Uridine [extracellular space] + H+ [extracellular space] <-> H+ [cytosol] + Uridine [cytosol]
   Genes: UEA88907.1

28. oligopeptide-transporting ATPase, EC 3.6.3.23, 3.A.1.5.-
   ala-L-asp-L [extracellular space] + H2O [cytosol] + ATP [cytosol] -> ala-L-asp-L [cytosol] + ADP [cytosol] + Phosphate [cytosol] + H+ [cytosol]
   Genes: UEA90996.1

29. Transport of deoxycytidine, extracellular
   Deoxycytidine [extracellular space] + H+ [extracellular space] <-> H+ [cytosol] + Deoxycytidine [cytosol]
   Genes: UEA88907.1

30. Gly-Phe ABC transporters, EC 3.A.1.5.-
   Gly-Phe [extracellular space] + H2O [cytosol] + ATP [cytosol] -> ADP [cytosol] + Phosphate [cytosol] + H+ [cytosol] + Gly-Phe [cytosol]
   Genes: UEA90996.1

31. spermidine transport via ABC system, EC 3.6.3.31
   Spermidine [extracellular space] + H2O [cytosol] + ATP [cytosol] -> ADP [cytosol] + Phosphate [cytosol] + H+ [cytosol] + Spermidine [cytosol]
   Genes: UEA92454.1 or UEA91739.1 or UEA91740.1 or UEA91738.1

32. D-xylose transport in via proton symport
   Xylose [extracellular space] + H+ [extracellular space] <-> H+ [cytosol] + Xylose [cytosol]
   Genes: UEA91456.1

33. Butyro-betaine ABC transport
   Butyro-betaine [extracellular space] + H2O [cytosol] + ATP [cytosol] -> Butyro-betaine [cytosol] + ADP [cytosol] + Phosphate [cytosol] + H+ [cytosol]
   Genes: UEA91230.1 and UEA91231.1 and UEA91229.1

34. Gly-Cys ABC transporters, EC 3.A.1.5.-
   Gly-Cys [extracellular space] + H2O [cytosol] + ATP [cytosol] -> ADP [cytosol] + Phosphate [cytosol] + H+ [cytosol] + Gly-Cys [cytosol]
   Genes: UEA90996.1

35. deoxyguanosine transport in via proton symport (periplasm)
   Deoxyguanosine [extracellular space] + H+ [extracellular space] <-> H+ [cytosol] + Deoxyguanosine [cytosol]
   Genes: UEA88907.1

36. putrescine transport via ABC system, EC 3.6.3.31
   Putrescine [extracellular space] + H2O [cytosol] + ATP [cytosol] -> Putrescine [cytosol] + ADP [cytosol] + Phosphate [cytosol] + H+ [cytosol]
   Genes: UEA92454.1 or UEA91739.1 or UEA91740.1 or UEA91738.1

37. D-glucuronate transport via proton symport, reversible, EC 2.A.1.14.-
   Glucuronate [extracellular space] + H+ [extracellular space] <-> Glucuronate [cytosol] + H+ [cytosol]
   Genes: UEA90392.1 or UEA89917.1

38. Xanthine ion-coupled transport, EC 2.A.40.-.-
   XAN [extracellular space] + H+ [extracellular space] <-> H+ [cytosol] + XAN [cytosol]
   Genes: UEA89029.1

39. oligopeptide-transporting ATPase, EC 3.6.3.23, 3.A.1.5.-
   Gly-Gln [extracellular space] + H2O [cytosol] + ATP [cytosol] -> ADP [cytosol] + Phosphate [cytosol] + H+ [cytosol] + Gly-Gln [cytosol]
   Genes: UEA90996.1

40. deoxyinosine transport in via proton symport (periplasm)
   Deoxyinosine [extracellular space] + H+ [extracellular space] <-> Deoxyinosine [cytosol] + H+ [cytosol]
   Genes: UEA88907.1

41. ATP phosphohydrolase (vitamin B12-importing), EC 3.6.3.33
   Vitamin B12r [extracellular space] + H2O [cytosol] + ATP [cytosol] -> Vitamin B12r [cytosol] + ADP [cytosol] + Phosphate [cytosol] + H+ [cytosol]
   Genes: UEA90485.1

42. D-galacturonate transport via proton symport, reversible, EC 2.A.1.14.-
   D-Galacturonate [extracellular space] + H+ [extracellular space] <-> H+ [cytosol] + D-Galacturonate [cytosol]
   Genes: UEA90392.1 or UEA89917.1

43. D-galactose transport in via proton symport
   Galactose [extracellular space] + H+ [extracellular space] <-> H+ [cytosol] + Galactose [cytosol]
   Genes: UEA89895.1

44. K(+)-importing ATPase, EC 3.6.3.10, 3.6.3.12, 7.2.2.d
   H2O [cytosol] + ATP [cytosol] + K+ [extracellular space] -> ADP [cytosol] + Phosphate [cytosol] + H+ [cytosol] + K+ [cytosol]
   Genes: UEA91239.1 or UEA91238.1 or UEA92559.1

45. iron (II) transport via diffusion (extracellular to periplasm)
   Fe2+ [cytosol] <-> Fe2+ [extracellular space]
   Genes: UEA91387.1

46. Glycine betaine transport via ABC system, EC 3.A.1.12.-
   BET [extracellular space] + H2O [cytosol] + ATP [cytosol] -> BET [cytosol] + ADP [cytosol] + Phosphate [cytosol] + H+ [cytosol]
   Genes: (UEA91230.1 and UEA91231.1 and UEA91229.1) or UEA91229.1

47. Inorganic phosphate transporter, EC 2.A.20.-.-
   Phosphate [cytosol] + H+ [cytosol] -> Phosphate [extracellular space] + H+ [extracellular space]
   Genes: UEA90266.1

48. Gly-Try ABC transporters, EC 3.A.1.5.-
   Gly-Tyr [extracellular space] + H2O [cytosol] + ATP [cytosol] -> ADP [cytosol] + Phosphate [cytosol] + H+ [cytosol] + Gly-Tyr [cytosol]
   Genes: UEA90996.1

49. Proton sodium antiport
   H+ [cytosol] + Na+ [extracellular space] <-> H+ [extracellular space] + Na+ [cytosol]
   Genes: UEA91683.1 or UEA92344.1 or UEA89243.1 or UEA91634.1 or UEA90407.1 or UEA89982.1 or UEA92444.1 or UEA90407.1 or UEA89982.1 or UEA92444.1

50. phosphonate-transporting ATPase, EC 3.6.3.28, 7.3.2.2
   Phosphonate [extracellular space] + H2O [cytosol] + ATP [cytosol] -> Phosphonate [cytosol] + ADP [cytosol] + Phosphate [cytosol] + H+ [cytosol]
   Genes: UEA89724.1 or UEA90578.1 or UEA90574.1

51. manganese transport in via proton symport, EC 2.A.55.-.-
   Mn2+ [extracellular space] + H+ [extracellular space] -> Mn2+ [cytosol] + H+ [cytosol]
   Genes: UEA91618.1

52. cobalt (Co+2) transport via diffusion (extracellular to periplasm)
   Co2+ [cytosol] <-> Co2+ [extracellular space]
   Genes: UEA91764.1 or UEA91752.1

53. arsenobetaine transport in via ABC system
   ARSENOBETAINE [extracellular space] + H2O [cytosol] + ATP [cytosol] -> ARSENOBETAINE [cytosol] + ADP [cytosol] + Phosphate [cytosol] + H+ [cytosol]
   Genes: UEA91230.1 and UEA91231.1 and UEA91229.1

54. Mercury (Hg+2) ABC transporter (periplasm)
   Hg2+ [cytosol] + H2O [cytosol] + ATP [cytosol] -> Hg2+ [extracellular space] + ADP [cytosol] + Phosphate [cytosol] + H+ [cytosol]
   Genes: UEA90011.1 or UEA92074.1 or UEA89792.1

55. oligopeptide-transporting ATPase, EC 3.6.3.23, 3.A.1.5.-
   Ala-Leu [extracellular space] + H2O [cytosol] + ATP [cytosol] -> ADP [cytosol] + Phosphate [cytosol] + H+ [cytosol] + Ala-Leu [cytosol]
   Genes: UEA90996.1

56. D-malate transport in via proton symport
   D-Malate [extracellular space] + H+ [extracellular space] <-> D-Malate [cytosol] + H+ [cytosol]
   Genes: UEA90406.1

57. oligopeptide-transporting ATPase, EC 3.6.3.23
   gly-asp-L [extracellular space] + H2O [cytosol] + ATP [cytosol] -> ADP [cytosol] + Phosphate [cytosol] + H+ [cytosol] + gly-asp-L [cytosol]
   Genes: UEA90996.1

58. phosphate transport in/out via three Na+ symporter, EC 2.A.58.-.-
   Phosphate [extracellular space] + 3 Na+ [extracellular space] <-> Phosphate [cytosol] + 3 Na+ [cytosol]
   Genes: UEA90051.1

59. cytochrome oxidase bd (menaquinol-8: 2 protons) (periplasm)
   0.5 O2 [cytosol] + 2 H+ [cytosol] + Menaquinol 8 [cytosol] -> H2O [cytosol] + 2 H+ [extracellular space] + Menaquinone 8 [cytosol]
   Genes: UEA89960.1 or UEA89798.1 or UEA89799.1

60. Crotono-betaine ABC transport
   crotonobetaine [extracellular space] + H2O [cytosol] + ATP [cytosol] -> crotonobetaine [cytosol] + ADP [cytosol] + Phosphate [cytosol] + H+ [cytosol]
   Genes: UEA91230.1 and UEA91231.1 and UEA91229.1

61. Dipeptide transport via ABC system (gly-pro-L), EC 3.A.1.5.-
   gly-pro-L [extracellular space] + H2O [cytosol] + ATP [cytosol] -> ADP [cytosol] + Phosphate [cytosol] + H+ [cytosol] + gly-pro-L [cytosol]
   Genes: UEA90996.1

62. L-fucose transport via proton symport
   L-Fucose [extracellular space] + H+ [extracellular space] <-> L-Fucose [cytosol] + H+ [cytosol]
   Genes: UEA91235.1

63. sulfate transport in via proton symport, EC 2.A.53.-.-
   Sulfate [extracellular space] + H+ [extracellular space] <-> Sulfate [cytosol] + H+ [cytosol]
   Genes: UEA90157.1

64. Gly-Leu ABC transporters, EC 3.A.1.5.-
   Gly-Leu [extracellular space] + H2O [cytosol] + ATP [cytosol] -> ADP [cytosol] + Phosphate [cytosol] + H+ [cytosol] + Gly-Leu [cytosol]
   Genes: UEA90996.1

65. potassium transport out via proton antiport, EC 2.A.37.-.-
   H+ [extracellular space] + K+ [cytosol] <-> H+ [cytosol] + K+ [extracellular space]
   Genes: UEA91451.1

66. Vitamin ABC transport
   Vitamin B12 [extracellular space] + H2O [cytosol] + ATP [cytosol] -> Vitamin B12 [cytosol] + ADP [cytosol] + Phosphate [cytosol] + H+ [cytosol]
   Genes: UEA90485.1 or UEA90716.1 or UEA92463.1 or UEA91909.1 or UEA90715.1 or UEA91908.1

67. Dipeptide transport via ABC system (gly-glu)
   gly-glu-L [extracellular space] + H2O [cytosol] + ATP [cytosol] -> ADP [cytosol] + Phosphate [cytosol] + H+ [cytosol] + gly-glu-L [cytosol]
   Genes: UEA90996.1

68. oligopeptide-transporting ATPase, EC 3.6.3.23, 3.A.1.5.-
   Ala-Gln [extracellular space] + H2O [cytosol] + ATP [cytosol] -> ADP [cytosol] + Phosphate [cytosol] + H+ [cytosol] + Ala-Gln [cytosol]
   Genes: UEA90996.1

69. Uracil permease, EC 2.A.40.-.-
   Uracil [extracellular space] + H+ [extracellular space] <-> H+ [cytosol] + Uracil [cytosol]
   Genes: UEA91737.1 or UEA91737.1

70. Dipeptide transport via ABC system (met-ala), EC 3.A.1.5.-
   met-L-ala-L [extracellular space] + H2O [cytosol] + ATP [cytosol] -> ADP [cytosol] + Phosphate [cytosol] + H+ [cytosol] + met-L-ala-L [cytosol]
   Genes: UEA90996.1

71. Dipeptide transport via ABC system (gly-asn), EC 3.A.1.5.-
   gly-asn-L [extracellular space] + H2O [cytosol] + ATP [cytosol] -> gly-asn-L [cytosol] + ADP [cytosol] + Phosphate [cytosol] + H+ [cytosol]
   Genes: UEA90996.1

72. oligopeptide-transporting ATPase, EC 3.6.3.23, 3.A.1.5.-
   Ala-His [extracellular space] + H2O [cytosol] + ATP [cytosol] -> ADP [cytosol] + Phosphate [cytosol] + H+ [cytosol] + Ala-His [cytosol]
   Genes: UEA90996.1

73. L-rhamnose transport via proton symport
   L-Rhamnose [extracellular space] + H+ [extracellular space] <-> H+ [cytosol] + L-Rhamnose [cytosol]
   Genes: UEA92159.1

74. L-lysine transport out via proton antiport reversible
   L-Lysine [cytosol] + H+ [extracellular space] <-> L-Lysine [extracellular space] + H+ [cytosol]
   Genes: UEA89755.1

75. Adenosylcobalamin transport via ABC system (periplasm), EC 3.6.3.33
   Calomide [extracellular space] + H2O [cytosol] + ATP [cytosol] -> ADP [cytosol] + Phosphate [cytosol] + H+ [cytosol] + Calomide [cytosol]
   Genes: UEA90485.1 or UEA91909.1 or UEA90715.1 or UEA91908.1 or UEA90716.1 or UEA92463.1

76. TRANS-RXN-213.ce
   Oxalate [extracellular space] + Formate [cytosol] <-> Formate [extracellular space] + Oxalate [cytosol]
   Genes: UEA92123.1

77. H2Ot5
   H2O [cytosol] -> H2O [extracellular space]

78. ATP phosphohydrolase (ferric-ion-transporting), EC 3.6.3.30, 7.2.2.e
   fe3 [extracellular space] + H2O [cytosol] + ATP [cytosol] -> fe3 [cytosol] + ADP [cytosol] + Phosphate [cytosol] + H+ [cytosol]

79. O2 transport via diffusion
   O2 [extracellular space] <-> O2 [cytosol]

80. CO2 transporter via diffusion
   CO2 [extracellular space] <-> CO2 [cytosol]

81. Heme transport via ABC system
   H2O [cytosol] + ATP [cytosol] + Heme [extracellular space] -> ADP [cytosol] + Phosphate [cytosol] + Heme [cytosol] + H+ [cytosol]

82. Thiamine transporter
   H+ [extracellular space] + Thiamin [extracellular space] -> H+ [cytosol] + Thiamin [cytosol]

83. Biotin ABC transporter
   H2O [cytosol] + ATP [cytosol] + BIOT [extracellular space] -> ADP [cytosol] + Phosphate [cytosol] + H+ [cytosol] + BIOT [cytosol]

84. 1,2 diacylglycerol transport via flipping (periplasm to cytoplasm, n-C18:0)
   1,2-Diacyl-sn-glycerol dioctadecanoyl [extracellular space] -> 1,2-Diacyl-sn-glycerol dioctadecanoyl [cytosol]

85. TRANS-RXNBWI-115525
   H+ [cytosol] + fe3 [extracellular space] -> H+ [extracellular space] + fe3 [cytosol]

86. Copper transport via ABC system
   Cu2+ [extracellular space] + H2O [cytosol] + ATP [cytosol] -> Cu2+ [cytosol] + ADP [cytosol] + Phosphate [cytosol] + H+ [cytosol]
   Genes: UEA90011.1 or UEA92074.1 or UEA89792.1

87. Copper-transporting ATPase, EC 3.6.3.-, 3.6.3.4, 3.A.3.-.-
   H2O [cytosol] + ATP [cytosol] + Cu2+ [cytosol] -> ADP [cytosol] + Phosphate [cytosol] + Cu2+ [extracellular space] + H+ [cytosol]
   Genes: UEA90011.1 or UEA92074.1 or UEA89792.1

88. chloride (Cl-1) transport via diffusion (extracellular to periplasm)
   Cl- [cytosol] <-> Cl- [extracellular space]
   Genes: UEA92215.1 or UEA92215.1

89. Chloride/proton antiport
   H+ [cytosol] + 2 Cl- [extracellular space] <-> H+ [extracellular space] + 2 Cl- [cytosol]
   Genes: UEA91744.1

90. magnesium transport in/out via permease (no H+), EC 1.A.35.-.-
   Mg [cytosol] <-> Mg [extracellular space]
   Genes: UEA91764.1 or UEA91752.1

91. Mg2+-importing ATPase, EC 3.6.3.2, 7.2.2.m
   H2O [cytosol] + ATP [cytosol] + Mg [extracellular space] -> ADP [cytosol] + Phosphate [cytosol] + H+ [cytosol] + Mg [cytosol]

92. magnesium (Mg+2) transport in/out via proton antiport (periplasm)
   2 H+ [cytosol] + Mg [extracellular space] -> 2 H+ [extracellular space] + Mg [cytosol]

Genes: UEA88907.1, UEA90406.1, UEA91901.1, UEA89799.1, UEA90011.1, UEA92074.1, UEA89792.1, UEA90996.1, UEA90266.1, UEA92054.1, UEA90716.1, UEA92463.1, UEA90485.1, UEA91909.1, UEA90715.1, UEA91908.1, UEA92344.1, UEA90329.1, UEA90328.1, UEA90947.1, UEA90946.1, UEA89761.1, UEA89690.1, UEA89692.1, UEA90061.1, UEA92537.1, UEA89691.1, UEA89960.1, UEA89798.1, UEA90234.1, UEA90233.1, UEA89996.1, UEA92454.1, UEA91739.1, UEA91740.1, UEA91738.1, UEA91456.1, UEA91230.1, UEA91231.1, UEA91229.1, UEA90392.1, UEA89917.1, UEA89029.1, UEA89895.1, UEA91239.1, UEA91238.1, UEA92559.1, UEA91387.1, UEA91683.1, UEA89243.1, UEA91634.1, UEA90407.1, UEA89982.1, UEA92444.1, UEA89724.1, UEA90578.1, UEA90574.1, UEA91618.1, UEA91764.1, UEA91752.1, UEA92215.1, UEA90051.1, UEA91235.1, UEA90157.1, UEA91451.1, UEA91737.1, UEA92159.1, UEA89755.1, UEA91744.1, UEA92123.1

Subsystem: Transport